C_saccharolyticum (cdanielmachado/carveme_paper): genome-scale metabolic model of an organism or community that the file does not name
File C_saccharolyticum.xml.gz in the GitHub repository cdanielmachado/carveme_paper.

The model has 1509 reactions, 1083 metabolites and 848 genes. Metabolites by compartment: cytosol 758, extracellular space 171, periplasm 154.
The model file names no subsystems; reactions are grouped by the subsystem or pathway that their identifiers have in BiGG, VMH, KEGG or MetaCyc, so a group may be only a fragment of its pathway.

Subsystems (reactions, genes):
- Exchange and demand reactions: 173, 0
- Cofactor and Prosthetic Group Biosynthesis: 109, 82
- Transport, Inner Membrane: 105, 85
- Cell Envelope Biosynthesis: 104, 45
- Transport: 98, 168
- Glycerophospholipid metabolism: 97, 12
- Alternate Carbon Metabolism: 97, 102
- Nucleotide Salvage Pathway: 96, 69
- Transport, Outer Membrane Porin: 69, 2
- Membrane Lipid Metabolism: 32, 10
- Transport, extracellular: 30, 23
- Arginine and proline metabolism: 27, 21
- Inorganic Ion Transport and Metabolism: 27, 21
- Purine and Pyrimidine Biosynthesis: 23, 23
- Tyrosine, Tryptophan, and Phenylalanine Metabolism: 23, 25
- Glycolysis / Gluconeogenesis: 21, 38
- Reactions with no subsystem: 20, 17
- Methionine Metabolism: 19, 15
- Valine, leucine, and isoleucine metabolism: 18, 12
- Murein Recycling: 14, 16
- Lipopolysaccharide Biosynthesis / Recycling: 14, 0
- Amino acids and related molecules: 13, 10
- Pentose phosphate pathway: 12, 14
- Folate Metabolism: 12, 13
- Threonine and Lysine Metabolism: 11, 17
- Histidine metabolism: 11, 14
- Cysteine Metabolism: 10, 11
- Carbohydrates and related molecules: 10, 6
- Pyruvate metabolism: 9, 13
- Citric Acid Cycle: 9, 8
- Energy Metabolism: 9, 13
- Murein Biosynthesis: 8, 7
- Transport, Outer Membrane: 8, 2
- Alanine and Aspartate Metabolism: 7, 8
- Glycine and Serine Metabolism: 7, 12
- Butanoate metabolism: 6, 4
- Amino Acid Metabolism: 6, 5
- Lipids: 5, 1
- Nitrogen metabolism: 5, 3
- Oxidative Phosphorylation: 5, 4
- Starch and sucrose metabolism: 5, 6
- Pyrimidine metabolism: 5, 5
- Vitamins and Cofactor Biosynthesis: 5, 3
- Anaplerotic Reactions: 5, 4
- NAD Metabolism: 5, 5
- Methylglyoxal Metabolism: 4, 6
- Central Metabolism: 4, 2
- Fatty Acid Degradation: 3, 3
- Lysine biosynthesis: 3, 3
- Nucleotide Metabolism: 3, 3
- TCA cycle: 3, 2
- Glycerolipid metabolism: 3, 4
- Sulfur metabolism: 3, 1
- Fatty acid activation: 3, 1
- Fatty Acid Metabolism: 3, 0
- Fructose and mannose metabolism: 3, 4
- Glutamate metabolism: 3, 5
- Glycine, serine, alanine, and threonine metabolism: 3, 3
- Mannan Metabolism: 3, 1
- PHAs Metabolism: 2, 0
- Nucleotides and nucleic acids: 2, 2
- Purine metabolism: 2, 1
- ATP-driven transport: 2, 8
- Alternate Carbon and Nitrogen source, Amines and Polyamines Metabolism: 2, 1
- Glycine, serine and threonine metabolism: 2, 5
- Folate biosynthesis: 2, 0
- Pyrimidine catabolism: 2, 2
- Riboflavin metabolism: 2, 2
- Polyprenyl Metabolism: 2, 1
- Galactose metabolism: 2, 2
- Glyoxylate and dicarboxylate metabolism: 2, 1
- Propanoate metabolism: 2, 2
- Membrane bioenergetics: 2, 1
- Biomass and maintenance functions: 2, 3
- Respiration: 2, 2
- Urea cycle and metabolism of amino groups: 1, 1
- Nucleotides: 1, 1
- Thiamine metabolism: 1, 1
- Coenzymes and prosthetic groups: 1, 0
- Stickland Reaction: 1, 1
- Starch metabolism: 1, 1
- beta-Alanine metabolism: 1, 0
- Cellulose Metabolism: 1, 1
- Other Amino Acid Metabolism: 1, 1
- Valine, leucine and isoleucine degradation: 1, 0
- One carbon pool by folate: 1, 3
- Glyoxylate Metabolism: 1, 1
- Glycogen Metabolism: 1, 1
- Nitrite metabolism: 1, 2
- Tyrosine metabolism: 1, 1
- Photosynthesis: 1, 1
- 1 2 Propanediol Catabolism: 1, 2
- Inositol Metabolism: 1, 1
- Nicotinate and nicotinamide metabolism: 1, 1
- Other: 1, 0
- Nitrate Reduction Pathway: 1, 0
- Pyridoxine Metabolism: 1, 0
- Raffinose Metabolism: 1, 1
- Alternate Carbon source: 1, 1
- Cofactor Metabolism: 1, 0
- SUCC transport: 1, 1
- Lipopolysaccharide biosynthesis: 1, 1
- Tryptophan metabolism: 1, 2
- Aminosugar metabolism: 1, 1

Biomass reaction Biomass reaction: 0.00022315 10-Formyltetrahydrofolate [cytosol] + 0.514035 L-Alanine [cytosol] + 0.00022315 S-Adenosyl-L-methionine [cytosol] + 0.295991 L-Arginine [cytosol] + 0.241217 L-Asparagine [cytosol] + 0.241217 L-Aspartate [cytosol] + 54.1613 ATP [cytosol] + 0.00520851 Calcium [cytosol] + 0.00520851 Chloride [cytosol] + 0.000576388 Coenzyme A [cytosol] + 0.000100067 Co2+ [cytosol] + 0.133598 CTP [cytosol] + 0.000709478 Cu2+ [cytosol] + 0.0916417 L-Cysteine [cytosol] + 0.0261836 DATP [cytosol] + 0.0270352 DCTP [cytosol] + 0.0270352 DGTP [cytosol] + 0.0261836 DTTP [cytosol] + 0.00022315 Flavin adenine dinucleotide oxidized [cytosol] + 0.00671952 Fe2+ [cytosol] + 0.00781326 Fe3+ [cytosol] + 0.263337 L-Glutamine [cytosol] + 0.263337 L-Glutamate [cytosol] + 0.613051 Glycine [cytosol] + 0.215241 GTP [cytosol] + 48.6343 H2O [cytosol] + 0.0948018 L-Histidine [cytosol] + 0.290725 L-Isoleucine [cytosol] + 0.195325 Potassium [cytosol] + 0.0194691 KDO(2)-lipid IV(A) [periplasm] + 0.450835 L-Leucine [cytosol] + 0.343392 L-Lysine [cytosol] + 0.15379 L-Methionine [cytosol] + 0.00868085 Magnesium [cytosol] + 0.00022315 5,10-Methylenetetrahydrofolate [cytosol] + 0.000691466 Mn2+ [cytosol] + 0.000100067 Menaquinol 8 [cytosol] + 0.0139034 Two disacharide linked murein units, pentapeptide crosslinked tetrapeptide (A2pm->D-ala) (middle of chain) [periplasm] + 0.00183223 Nicotinamide adenine dinucleotide [cytosol] + 0.000447301 Nicotinamide adenine dinucleotide phosphate [cytosol] + 0.01788 Phosphatidylethanolamine (dihexadecanoyl, n-C16:0) [cytosol] + 0.045977 Phosphatidylethanolamine (dihexadecanoyl, n-C16:0) [periplasm] + 0.0541905 Phosphatidylethanolamine (dihexadec-9enoyl, n-C16:1) [cytosol] + 0.0210742 Phosphatidylethanolamine (dihexadec-9enoyl, n-C16:1) [periplasm] + 0.18539 L-Phenylalanine [cytosol] + 0.00022315 Protoheme [cytosol] + 0.221204 L-Proline [cytosol] + 0.00022315 Pyridoxal 5'-phosphate [cytosol] + 0.00022315 Riboflavin [cytosol] + 0.215937 L-Serine [cytosol] + 0.00022315 Siroheme [cytosol] + 0.00434092 Sulfate [cytosol] + 0.00022315 5,6,7,8-Tetrahydrofolate [cytosol] + 0.00022315 Thiamine diphosphate [cytosol] + 0.253858 L-Threonine [cytosol] + 0.0568813 L-Tryptophan [cytosol] + 0.137989 L-Tyrosine [cytosol] + 0.144201 UTP [cytosol] + 0.423447 L-Valine [cytosol] + 0.00034123 Zinc [cytosol] => 53.9864 ADP [cytosol] + 53.9864 H+ [cytosol] + 53.982 Phosphate [cytosol] + 0.774424 Diphosphate [cytosol]